Propanoate metabolism in Fusobacterium periodonticum ATCC 33693
Subsystem of 546275.3 (emmamglass/ProbioticsAndWomensHealth), a genome-scale metabolic model of Fusobacterium periodonticum ATCC 33693. It holds 7 reactions and 9 genes.
The model file names no subsystems; reactions are grouped by the subsystem or pathway that their identifiers have in BiGG, VMH, KEGG or MetaCyc, so a group may be only a fragment of its pathway.
The model names genes by KEGG entries, such as fpd:CTM68_03905. These are probably homologs, not this organism's own genes.

1. Propane-1,2-diol:NAD+ oxidoreductase, EC 1.1.1.77
   1,2-Propanediol + NAD <-> NADH + L-Lactaldehyde + H+  (cytosol)
   Genes: fpd:CTM68_03905

2. Acetoacetyl-CoA:acetate CoA-transferase, EC 2.8.3.-, 2.8.3.8
   Acetate + Acetoacetyl-CoA <-> Acetyl-CoA + Acetoacetate  (cytosol)
   Genes: fhw:RN87_00350 or fpd:CTM68_06780

3. Lactoyl-CoA hydro-lyase, EC 4.2.1.54
   Lactoyl-CoA <-> Acrylyl-CoA + H2O  (cytosol)
   Genes: meg:DKB62_04095 or cbn:CbC4_1682

4. 2-Hydroxybutyrate:NAD+ oxidoreductase, EC 1.1.1.27
   2-Hydroxybutyrate + NAD <-> NADH + H+ + 2-Oxobutyrate  (cytosol)
   Genes: fne:FSDG_00831

5. 2-Oxobutanoate formate lyase, EC 2.3.1.-, 2.3.1.54
   CoA + 2-Oxobutyrate <-> Propionyl-CoA + Formate  (cytosol)
   Genes: fpd:CTM68_10870

6. PTAALT-RXN, EC 2.3.1.-, 2.3.1.222, 2.3.1.8
   Phosphate + Propionyl-CoA <-> CoA + Propionyl phosphate  (cytosol)
   Genes: fpd:CTM68_01265

7. ATP:propanoate phosphotransferase, EC 2.7.2.1, 2.7.2.15
   Propionate + ATP <-> Propionyl phosphate + ADP  (cytosol)
   Genes: fhw:RN87_08930

Genes: fpd:CTM68_03905, fhw:RN87_00350, fpd:CTM68_06780, meg:DKB62_04095, cbn:CbC4_1682, fne:FSDG_00831, fhw:RN87_08930, fpd:CTM68_10870, fpd:CTM68_01265